EMBL GEMs Hungatella hathewayi WAL 18680: Cell Envelope Biosynthesis
Organism: Hungatella hathewayi WAL 18680
110 reactions and 42 genes.
The model file names no subsystems; reactions are grouped by the subsystem or pathway that their identifiers have in BiGG, VMH, KEGG or MetaCyc, so a group may be only a fragment of its pathway.

1. 3-oxoacyl-[acyl-carrier-protein] reductase (n-C4:0) (3OAR40), EC 1.1.1.100
   Acetoacetyl-ACP + H+ + NADPH ⇌ (3R)-3-Hydroxyacyl-[acyl-carrier protein] + NADP+  (cytosol)
   Genes: WP_006782367.1 or WP_006782944.1 or WP_006783108.1 or WP_034859996.1

2. 3-hydroxyacyl-[acyl-carrier-protein] dehydratase (n-C4:0) (3HAD40), EC 4.2.1.58
   (3R)-3-Hydroxyacyl-[acyl-carrier protein] → But-2-enoyl-[acyl-carrier protein] + H2O  (cytosol)
   Genes: WP_006783105.1

3. Enoyl-[acyl-carrier-protein] reductase (NADH) (n-C4:0) (EAR40x), EC 2.3.1.-
   But-2-enoyl-[acyl-carrier protein] + H+ + NADH → Butyryl-ACP (n-C4:0ACP) + NAD+  (cytosol)
   Genes: WP_006783110.1

4. 3-oxoacyl-[acyl-carrier-protein] synthase (n-C6:0) (3OAS60), EC 2.3.1.86
   Butyryl-ACP (n-C4:0ACP) + H+ + Malonyl-[acyl-carrier protein] → 3-Oxohexanoyl-[acyl-carrier protein] + Acyl carrier protein + CO2  (cytosol)
   Genes: WP_006783112.1 or WP_034860214.1

5. 3-oxoacyl-[acyl-carrier-protein] reductase (n-C6:0) (3OAR60), EC 2.3.1.86
   3-Oxohexanoyl-[acyl-carrier protein] + H+ + NADPH ⇌ (R)-3-Hydroxyhexanoyl-[acyl-carrier protein] + NADP+  (cytosol)
   Genes: WP_006782367.1 or WP_006782944.1 or WP_006783108.1 or WP_034859996.1

6. 3-hydroxyacyl-[acyl-carrier-protein] dehydratase (n-C6:0) (3HAD60), EC 4.2.1.59
   (R)-3-Hydroxyhexanoyl-[acyl-carrier protein] → H2O + Trans-Hex-2-enoyl-[acyl-carrier protein]  (cytosol)
   Genes: WP_006783105.1

7. Enoyl-[acyl-carrier-protein] reductase (NADH) (n-C6:0) (EAR60x), EC 2.3.1.-
   H+ + NADH + Trans-Hex-2-enoyl-[acyl-carrier protein] → Hexanoyl-ACP (n-C6:0ACP) + NAD+  (cytosol)
   Genes: WP_006783110.1

8. 3-oxoacyl-[acyl-carrier-protein] synthase (n-C8:0) (3OAS80), EC 2.3.1.86
   H+ + Hexanoyl-ACP (n-C6:0ACP) + Malonyl-[acyl-carrier protein] → 3-Oxooctanoyl-[acyl-carrier protein] + Acyl carrier protein + CO2  (cytosol)
   Genes: WP_006783112.1 or WP_034860214.1

9. 3-oxoacyl-[acyl-carrier-protein] reductase (n-C8:0) (3OAR80), EC 2.3.1.86
   3-Oxooctanoyl-[acyl-carrier protein] + H+ + NADPH ⇌ (R)-3-Hydroxyoctanoyl-[acyl-carrier protein] + NADP+  (cytosol)
   Genes: WP_006782367.1 or WP_006782944.1 or WP_006783108.1 or WP_034859996.1

10. 3-hydroxyacyl-[acyl-carrier-protein] dehydratase (n-C8:0) (3HAD80), EC 4.2.1.59
   (R)-3-Hydroxyoctanoyl-[acyl-carrier protein] → H2O + Trans-Oct-2-enoyl-[acyl-carrier protein]  (cytosol)
   Genes: WP_006783105.1

11. Enoyl-[acyl-carrier-protein] reductase (NADH) (n-C8:0) (EAR80x), EC 2.3.1.-
   H+ + NADH + Trans-Oct-2-enoyl-[acyl-carrier protein] → NAD+ + Octanoyl-ACP (n-C8:0ACP)  (cytosol)
   Genes: WP_006783110.1

12. 3-oxoacyl-[acyl-carrier-protein] synthase (n-C10:0) (3OAS100), EC 2.3.1.86
   H+ + Malonyl-[acyl-carrier protein] + Octanoyl-ACP (n-C8:0ACP) → 3-Oxodecanoyl-[acyl-carrier protein] + Acyl carrier protein + CO2  (cytosol)
   Genes: WP_006783112.1 or WP_034860214.1

13. 3-oxoacyl-[acyl-carrier-protein] reductase (n-C10:0) (3OAR100), EC 2.3.1.86
   3-Oxodecanoyl-[acyl-carrier protein] + H+ + NADPH ⇌ (R)-3-Hydroxydecanoyl-[acyl-carrier protein] + NADP+  (cytosol)
   Genes: WP_006782367.1 or WP_006782944.1 or WP_006783108.1 or WP_034859996.1

14. 3-hydroxyacyl-[acyl-carrier-protein] dehydratase (n-C10:0) (3HAD100), EC 4.2.1.59
   (R)-3-Hydroxydecanoyl-[acyl-carrier protein] → H2O + Trans-Dec-2-enoyl-[acyl-carrier protein]  (cytosol)
   Genes: WP_006783105.1

15. Enoyl-[acyl-carrier-protein] reductase (NADH) (n-C10:0) (EAR100x), EC 2.3.1.-
   H+ + NADH + Trans-Dec-2-enoyl-[acyl-carrier protein] → Decanoyl-ACP (n-C10:0ACP) + NAD+  (cytosol)
   Genes: WP_006783110.1

16. 3-oxoacyl-[acyl-carrier-protein] synthase (n-C12:0) (3OAS120), EC 2.3.1.86
   Decanoyl-ACP (n-C10:0ACP) + H+ + Malonyl-[acyl-carrier protein] → 3-Oxododecanoyl-[acyl-carrier protein] + Acyl carrier protein + CO2  (cytosol)
   Genes: WP_006783112.1 or WP_034860214.1

17. 3-oxoacyl-[acyl-carrier-protein] reductase (n-C12:0) (3OAR120), EC 2.3.1.86
   3-Oxododecanoyl-[acyl-carrier protein] + H+ + NADPH ⇌ (R)-3-Hydroxydodecanoyl-[acyl-carrier protein] + NADP+  (cytosol)
   Genes: WP_006782367.1 or WP_006782944.1 or WP_006783108.1 or WP_034859996.1

18. 3-hydroxyacyl-[acyl-carrier-protein] dehydratase (n-C12:0) (3HAD120), EC 4.2.1.59
   (R)-3-Hydroxydodecanoyl-[acyl-carrier protein] → H2O + Trans-Dodec-2-enoyl-[acyl-carrier protein]  (cytosol)
   Genes: WP_006783105.1

19. Enoyl-[acyl-carrier-protein] reductase (NADH) (n-C12:0) (EAR120x), EC 2.3.1.-
   H+ + NADH + Trans-Dodec-2-enoyl-[acyl-carrier protein] → Dodecanoyl-ACP (n-C12:0ACP) + NAD+  (cytosol)
   Genes: WP_006783110.1

20. 3-oxoacyl-[acyl-carrier-protein] synthase (n-C14:0) (3OAS140), EC 2.3.1.86
   Dodecanoyl-ACP (n-C12:0ACP) + H+ + Malonyl-[acyl-carrier protein] → 3-Oxotetradecanoyl-[acyl-carrier protein] + Acyl carrier protein + CO2  (cytosol)
   Genes: WP_006783112.1 or WP_034860214.1

21. 3-oxoacyl-[acyl-carrier-protein] reductase (n-C14:0) (3OAR140), EC 2.3.1.86
   3-Oxotetradecanoyl-[acyl-carrier protein] + H+ + NADPH ⇌ (R)-3-Hydroxytetradecanoyl-[acyl-carrier protein] + NADP+  (cytosol)
   Genes: WP_006782367.1 or WP_006782944.1 or WP_006783108.1 or WP_034859996.1

22. 3-hydroxyacyl-[acyl-carrier-protein] dehydratase (n-C14:0) (3HAD140), EC 4.2.1.59
   (R)-3-Hydroxytetradecanoyl-[acyl-carrier protein] → H2O + Trans-Tetradec-2-enoyl-[acyl-carrier protein]  (cytosol)
   Genes: WP_006783105.1

23. Enoyl-[acyl-carrier-protein] reductase (NADH) (n-C14:0) (EAR140x), EC 2.3.1.-
   H+ + NADH + Trans-Tetradec-2-enoyl-[acyl-carrier protein] → Myristoyl-ACP (n-C14:0ACP) + NAD+  (cytosol)
   Genes: WP_006783110.1

24. 3-oxoacyl-[acyl-carrier-protein] synthase (n-C16:0) (3OAS160), EC 2.3.1.86
   H+ + Malonyl-[acyl-carrier protein] + Myristoyl-ACP (n-C14:0ACP) → 3-Oxohexadecanoyl-[acyl-carrier protein] + Acyl carrier protein + CO2  (cytosol)
   Genes: WP_006783112.1 or WP_034860214.1

25. 3-oxoacyl-[acyl-carrier-protein] reductase (n-C16:0) (3OAR160), EC 2.3.1.86
   3-Oxohexadecanoyl-[acyl-carrier protein] + H+ + NADPH ⇌ R-3-hydroxypalmitoyl-[acyl-carrier protein] + NADP+  (cytosol)
   Genes: WP_006782367.1 or WP_006782944.1 or WP_006783108.1 or WP_034859996.1

26. 3-hydroxyacyl-[acyl-carrier-protein] dehydratase (n-C16:0) (3HAD160), EC 4.2.1.59
   R-3-hydroxypalmitoyl-[acyl-carrier protein] → H2O + Trans-Hexadec-2-enoyl-[acyl-carrier protein]  (cytosol)
   Genes: WP_006783105.1

27. Enoyl-[acyl-carrier-protein] reductase (NADH) (n-C16:0) (EAR160x), EC 1.3.1.9
   H+ + NADH + Trans-Hexadec-2-enoyl-[acyl-carrier protein] → NAD+ + Palmitoyl-ACP (n-C16:0ACP)  (cytosol)
   Genes: WP_006783110.1

28. 3-oxoacyl-[acyl-carrier-protein] synthase (n-C18:0) (3OAS180), EC 2.3.1.41
   H+ + Malonyl-[acyl-carrier protein] + Palmitoyl-ACP (n-C16:0ACP) → 3-Oxooctadecanoyl-[acyl-carrier protein] + Acyl carrier protein + CO2  (cytosol)
   Genes: WP_006783112.1 or WP_034860214.1

29. 3-oxoacyl-[acyl-carrier-protein] reductase (n-C18:0) (3OAR180), EC 1.1.1.100
   3-Oxooctadecanoyl-[acyl-carrier protein] + H+ + NADPH ⇌ (R)-3-Hydroxyoctadecanoyl-[acyl-carrier protein] + NADP+  (cytosol)
   Genes: WP_006782367.1 or WP_006782944.1 or WP_006783108.1 or WP_034859996.1

30. 3-hydroxyacyl-[acyl-carrier-protein] dehydratase (n-C18:0) (3HAD180), EC 4.2.1.61
   (R)-3-Hydroxyoctadecanoyl-[acyl-carrier protein] → H2O + Trans-octadec-2-enoyl-[acyl-carrier protein]  (cytosol)
   Genes: WP_006783105.1

31. Enoyl-[acyl-carrier-protein] reductase (NADH) (n-C18:0) (EAR180x), EC 1.3.1.9
   H+ + NADH + Trans-octadec-2-enoyl-[acyl-carrier protein] → NAD+ + Octadecanoyl-ACP (n-C18:0ACP)  (cytosol)
   Genes: WP_006783110.1

32. Acyl-[acyl-carrier-protein] synthetase  (n-C14:1) (AACPS2), EC 6.2.1.20
   Acyl carrier protein + ATP + Tetradecenoate (n-C14:1) → AMP + Diphosphate + Cis-tetradec-7-enoyl-[acyl-carrier protein] (n-C14:1)  (cytosol)

33. 3-oxoacyl-[acyl-carrier-protein] synthase (n-C16:1) (3OAS161), EC 2.3.1.41
   H+ + Malonyl-[acyl-carrier protein] + Cis-tetradec-7-enoyl-[acyl-carrier protein] (n-C14:1) → 3-oxo-cis-palm-9-eoyl-[acyl-carrier protein] + Acyl carrier protein + CO2  (cytosol)
   Genes: WP_006783112.1 or WP_034860214.1

34. 3-oxoacyl-[acyl-carrier-protein] reductase (n-C16:1) (3OAR161), EC 1.1.1.100
   3-oxo-cis-palm-9-eoyl-[acyl-carrier protein] + H+ + NADPH → (R)-3-hydroxy-cis-palm-9-eoyl-[acyl-carrier protein] + NADP+  (cytosol)
   Genes: WP_006782367.1 or WP_006782944.1 or WP_006783108.1 or WP_034859996.1

35. 3-hydroxyacyl-[acyl-carrier-protein] dehydratase (n-C16:1) (3HAD161), EC 4.2.1.61
   (R)-3-hydroxy-cis-palm-9-eoyl-[acyl-carrier protein] → H2O + Trans-3-cis-9-palmitoleoyl-[acyl-carrier protein]  (cytosol)
   Genes: WP_006783105.1

36. Enoyl-[acyl-carrier-protein] reductase (NADH) (n-C16:1) (EAR161x), EC 1.3.1.9
   H+ + NADH + Trans-3-cis-9-palmitoleoyl-[acyl-carrier protein] → Cis-hexadec-9-enoyl-[acyl-carrier protein] (n-C16:1) + NAD+  (cytosol)
   Genes: WP_006783110.1

37. 3-oxoacyl-[acyl-carrier-protein] synthase (n-C18:1) (3OAS181), EC 2.3.1.179
   H+ + Cis-hexadec-9-enoyl-[acyl-carrier protein] (n-C16:1) + Malonyl-[acyl-carrier protein] → 3-oxo-cis-vacc-11-enoyl-[acyl-carrier protein] + Acyl carrier protein + CO2  (cytosol)
   Genes: WP_006783112.1 or WP_034860214.1

38. 3-oxoacyl-[acyl-carrier-protein] reductase (n-C18:1) (3OAR181), EC 1.1.1.100
   3-oxo-cis-vacc-11-enoyl-[acyl-carrier protein] + H+ + NADPH → (R)-3-hydroxy-cis-vacc-11-enoyl-[acyl-carrier protein] + NADP+  (cytosol)
   Genes: WP_006782367.1 or WP_006782944.1 or WP_006783108.1 or WP_034859996.1

39. 3-hydroxyacyl-[acyl-carrier-protein] dehydratase (n-C18:1) (3HAD181), EC 4.2.1.61
   (R)-3-hydroxy-cis-vacc-11-enoyl-[acyl-carrier protein] → H2O + Trans-3-cis-11-vacceoyl-[acyl-carrier protein]  (cytosol)
   Genes: WP_006783105.1

40. Enoyl-[acyl-carrier-protein] reductase (NADH) (n-C18:1) (EAR181x), EC 1.3.1.9
   H+ + NADH + Trans-3-cis-11-vacceoyl-[acyl-carrier protein] → NAD+ + Cis-octadec-11-enoyl-[acyl-carrier protein] (n-C18:1)  (cytosol)
   Genes: WP_006783110.1

41. Acyl-[acyl-carrier-protein] synthetase  (n-C12:0) (AACPS7), EC 6.2.1.
   Acyl carrier protein + ATP + Dodecanoate (n-C12:0) → AMP + Dodecanoyl-ACP (n-C12:0ACP) + Diphosphate  (cytosol)

42. Acyl-[acyl-carrier-protein] synthetase  (n-C10:0) (AACPS8), EC 6.2.1.20
   Acyl carrier protein + ATP + Decanoate (n-C10:0) → AMP + Decanoyl-ACP (n-C10:0ACP) + Diphosphate  (cytosol)

43. Acyl-[acyl-carrier-protein] synthetase  (n-C8:0) (AACPS9), EC 6.2.1.
   Acyl carrier protein + ATP + Octanoate (n-C8:0) → AMP + Octanoyl-ACP (n-C8:0ACP) + Diphosphate  (cytosol)

44. Trans-2-decenoyl-ACP isomerase (T2DECAI)
   Trans-Dec-2-enoyl-[acyl-carrier protein] ⇌ Cis-dec-3-enoyl-[acyl-carrier protein] (n-C10:1)  (cytosol)

45. 3-oxoacyl-[acyl-carrier-protein] synthase (n-C12:1) (3OAS121), EC 2.3.1.41
   Cis-dec-3-enoyl-[acyl-carrier protein] (n-C10:1) + H+ + Malonyl-[acyl-carrier protein] → 3-oxo-cis-dodec-5-enoyl-[acyl-carrier protein] + Acyl carrier protein + CO2  (cytosol)
   Genes: WP_006783112.1 or WP_034860214.1

46. 3-oxoacyl-[acyl-carrier-protein] reductase (n-C12:1) (3OAR121), EC 1.1.1.100
   3-oxo-cis-dodec-5-enoyl-[acyl-carrier protein] + H+ + NADPH → (R)-3-hydroxy-cis-dodec-5-enoyl-[acyl-carrier protein] + NADP+  (cytosol)
   Genes: WP_006782367.1 or WP_006782944.1 or WP_006783108.1 or WP_034859996.1

47. 3-hydroxyacyl-[acyl-carrier-protein] dehydratase (n-C12:1) (3HAD121), EC 4.2.1.61
   (R)-3-hydroxy-cis-dodec-5-enoyl-[acyl-carrier protein] → H2O + Trans-3-cis-5-dodecenoyl-[acyl-carrier protein]  (cytosol)
   Genes: WP_006783105.1

48. Enoyl-[acyl-carrier-protein] reductase (NADH) (n-C12:1) (EAR121x), EC 1.3.1.9
   H+ + NADH + Trans-3-cis-5-dodecenoyl-[acyl-carrier protein] → Cis-dodec-5-enoyl-[acyl-carrier protein] (n-C12:1) + NAD+  (cytosol)
   Genes: WP_006783110.1

49. 3-oxoacyl-[acyl-carrier-protein] synthase (n-C14:1) (3OAS141), EC 2.3.1.41
   Cis-dodec-5-enoyl-[acyl-carrier protein] (n-C12:1) + H+ + Malonyl-[acyl-carrier protein] → 3-oxo-cis-myristol-7-eoyl-[acyl-carrier protein] + Acyl carrier protein + CO2  (cytosol)
   Genes: WP_006783112.1 or WP_034860214.1

50. 3-oxoacyl-[acyl-carrier-protein] reductase (n-C14:1) (3OAR141), EC 1.1.1.100
   3-oxo-cis-myristol-7-eoyl-[acyl-carrier protein] + H+ + NADPH → (R)-3-hydroxy-cis-myristol-7-eoyl-[acyl-carrier protein] + NADP+  (cytosol)
   Genes: WP_006782367.1 or WP_006782944.1 or WP_006783108.1 or WP_034859996.1

51. 3-hydroxyacyl-[acyl-carrier-protein] dehydratase (n-C14:1) (3HAD141), EC 4.2.1.61
   (R)-3-hydroxy-cis-myristol-7-eoyl-[acyl-carrier protein] → H2O + Trans-3-cis-7-myristoleoyl-[acyl-carrier protein]  (cytosol)
   Genes: WP_006783105.1

52. Enoyl-[acyl-carrier-protein] reductase (NADH) (n-C14:1) (EAR141x), EC 1.3.1.9
   H+ + NADH + Trans-3-cis-7-myristoleoyl-[acyl-carrier protein] → NAD+ + Cis-tetradec-7-enoyl-[acyl-carrier protein] (n-C14:1)  (cytosol)
   Genes: WP_006783110.1

53. D-alanine-D-alanine ligase (reversible) (ALAALAr), EC 6.3.2.4
   2 D-Alanine + ATP ⇌ ADP + D-Alanyl-D-alanine + H+ + Phosphate  (cytosol)
   Genes: WP_006782295.1

54. UDP-N-acetylmuramoyl-L-alanyl-D-glutamyl-meso-2,6-diaminopimeloyl-D-alanyl-D-alanine synthetase (UGMDDS), EC 6.3.2.10
   D-Alanyl-D-alanine + ATP + UDP-N-acetylmuramoyl-L-alanyl-D-gamma-glutamyl-meso-2,6-diaminopimelate → ADP + H+ + Phosphate + UDP-N-acetylmuramoyl-L-alanyl-D-glutamyl-meso-2,6-diaminopimeloyl-D-alanyl-D-alanine  (cytosol)

55. Phospho-N-acetylmuramoyl-pentapeptide-transferase (meso-2,6-diaminopimelate) (PAPPT3), EC 2.7.8.13
   Undecaprenyl phosphate + UDP-N-acetylmuramoyl-L-alanyl-D-glutamyl-meso-2,6-diaminopimeloyl-D-alanyl-D-alanine → Undecaprenyl-diphospho-N-acetylmuramoyl-L-alanyl-D-glutamyl-meso-2,6-diaminopimeloyl-D-alanyl-D-alanine + UMP  (cytosol)
   Genes: WP_006779788.1

56. UDP-N-acetylglucosamine-N-acetylmuramyl-(pentapeptide)pyrophosphoryl-undecaprenol N-acetylglucosamine transferase (UAGPT3), EC 2.4.1.227
   UDP-N-acetyl-D-glucosamine + Undecaprenyl-diphospho-N-acetylmuramoyl-L-alanyl-D-glutamyl-meso-2,6-diaminopimeloyl-D-alanyl-D-alanine → H+ + Undecaprenyl-diphospho-N-acetylmuramoyl-(N-acetylglucosamine)-L-ala-D-glu-meso-2,6-diaminopimeloyl-D-ala-D-ala + UDP  (cytosol)
   Genes: WP_006778203.1

57. Ethanolamine ammonia-lyase (ETHAAL), EC 4.3.1.7
   Ethanolamine → Acetaldehyde + Ammonium  (cytosol)

58. Fatty-acid-CoA ligase (decanoate transport via vectoral Co-A coupling) (FACOAL100t2pp)
   ATP [cytosol] + CoA [cytosol] + Decanoate (n-C10:0) [periplasm] + H+ [periplasm] → AMP [cytosol] + Decanoyl-CoA (n-C10:0CoA) [cytosol] + H+ [cytosol] + Diphosphate [cytosol]
   Genes: WP_006781746.1

59. Fatty-acid-CoA thioesterase (decanoate) (FACOAE100), EC 3.1.2.2
   Decanoyl-CoA (n-C10:0CoA) + H2O → CoA + Decanoate (n-C10:0) + H+  (cytosol)

60. Fatty-acid-CoA ligase (dodecanoate transport via vectoral Co-A coupling) (FACOAL120t2pp)
   ATP [cytosol] + CoA [cytosol] + Dodecanoate (n-C12:0) [periplasm] + H+ [periplasm] → AMP [cytosol] + Dodecanoyl-CoA (n-C12:0CoA) [cytosol] + H+ [cytosol] + Diphosphate [cytosol]
   Genes: WP_006781746.1

61. Fatty-acid-CoA thioesterase (dodecanoate) (FACOAE120), EC 3.1.2.2
   Dodecanoyl-CoA (n-C12:0CoA) + H2O → CoA + Dodecanoate (n-C12:0) + H+  (cytosol)

62. Fatty-acid-CoA ligase (tetradecanoate transport via vectoral Co-A coupling) (FACOAL140t2pp)
   ATP [cytosol] + CoA [cytosol] + H+ [periplasm] + Tetradecanoate (n-C14:0) [periplasm] → AMP [cytosol] + H+ [cytosol] + Diphosphate [cytosol] + Tetradecanoyl-CoA (n-C14:0CoA) [cytosol]
   Genes: WP_006781746.1

63. Fatty-acid-CoA thioesterase (tetradecanoate) (FACOAE140), EC 3.1.2.2
   H2O + Tetradecanoyl-CoA (n-C14:0CoA) → CoA + H+ + Tetradecanoate (n-C14:0)  (cytosol)

64. Fatty-acid-CoA ligase (tetradecenoate transport via vectoral Co-A coupling) (FACOAL141t2pp)
   ATP [cytosol] + CoA [cytosol] + H+ [periplasm] + Tetradecenoate (n-C14:1) [periplasm] → AMP [cytosol] + H+ [cytosol] + Diphosphate [cytosol] + Tetradecenoyl-CoA (n-C14:1CoA) [cytosol]
   Genes: WP_006781746.1

65. Fatty-acid-CoA thioesterase (tetradecenoate) (FACOAE141)
   H2O + Tetradecenoyl-CoA (n-C14:1CoA) → CoA + H+ + Tetradecenoate (n-C14:1)  (cytosol)

66. Fatty-acid-CoA ligase (hexadecanoate transport via vectoral Co-A coupling) (FACOAL160t2pp)
   ATP [cytosol] + CoA [cytosol] + H+ [periplasm] + Hexadecanoate (n-C16:0) [periplasm] → AMP [cytosol] + H+ [cytosol] + Palmitoyl-CoA (n-C16:0CoA) [cytosol] + Diphosphate [cytosol]
   Genes: WP_006781746.1

67. Fatty-acid-CoA thioesterase (hexadecanoate) (FACOAE160), EC 3.1.2.22
   H2O + Palmitoyl-CoA (n-C16:0CoA) → CoA + H+ + Hexadecanoate (n-C16:0)  (cytosol)

68. Fatty-acid-CoA ligase (hexadecenoate transport via vectoral Co-A coupling) (FACOAL161t2pp)
   ATP [cytosol] + CoA [cytosol] + H+ [periplasm] + Hexadecenoate (n-C16:1) [periplasm] → AMP [cytosol] + H+ [cytosol] + Hexadecenoyl-CoA (n-C16:1CoA) [cytosol] + Diphosphate [cytosol]
   Genes: WP_006781746.1

69. Fatty-acid-CoA thioesterase (hexadecenoate) (FACOAE161)
   H2O + Hexadecenoyl-CoA (n-C16:1CoA) → CoA + H+ + Hexadecenoate (n-C16:1)  (cytosol)

70. Fatty-acid-CoA ligase (octadecanoate transport via vectoral Co-A coupling) (FACOAL180t2pp)
   ATP [cytosol] + CoA [cytosol] + H+ [periplasm] + Octadecanoate (n-C18:0) [periplasm] → AMP [cytosol] + H+ [cytosol] + Diphosphate [cytosol] + Stearoyl-CoA (n-C18:0CoA) [cytosol]
   Genes: WP_006781746.1

71. Fatty-acid-CoA thioesterase (octadecanoate) (FACOAE180), EC 3.1.2.2
   H2O + Stearoyl-CoA (n-C18:0CoA) → CoA + H+ + Octadecanoate (n-C18:0)  (cytosol)

72. Fatty-acid-CoA ligase (octadecenoate transport via vectoral Co-A coupling) (FACOAL181t2pp)
   ATP [cytosol] + CoA [cytosol] + H+ [periplasm] + Octadecenoate (n-C18:1) [periplasm] → AMP [cytosol] + H+ [cytosol] + Octadecenoyl-CoA (n-C18:1CoA) [cytosol] + Diphosphate [cytosol]
   Genes: WP_006781746.1

73. Fatty-acid-CoA thioesterase (octadecenoate) (FACOAE181)
   H2O + Octadecenoyl-CoA (n-C18:1CoA) → CoA + H+ + Octadecenoate (n-C18:1)  (cytosol)

74. Fatty-acid-CoA ligase (hexanoate transport via vectoral Co-A coupling) (FACOAL60t2pp)
   ATP [cytosol] + CoA [cytosol] + H+ [periplasm] + Hexanoate (n-C6:0) [periplasm] → AMP [cytosol] + H+ [cytosol] + Hexanoyl-CoA (n-C6:0CoA) [cytosol] + Diphosphate [cytosol]
   Genes: WP_006781746.1

75. Fatty-acid-CoA thioesterase (hexanoate) (FACOAE60)
   H2O + Hexanoyl-CoA (n-C6:0CoA) → CoA + H+ + Hexanoate (n-C6:0)  (cytosol)

76. Fatty-acid-CoA ligase (octanoate transport via vectoral Co-A coupling) (FACOAL80t2pp)
   ATP [cytosol] + CoA [cytosol] + H+ [periplasm] + Octanoate (n-C8:0) [periplasm] → AMP [cytosol] + H+ [cytosol] + Octanoyl-CoA (n-C8:0CoA) [cytosol] + Diphosphate [cytosol]
   Genes: WP_006781746.1

77. Fatty-acid-CoA thioesterase (octanoate) (FACOAE80)
   H2O + Octanoyl-CoA (n-C8:0CoA) → CoA + H+ + Octanoate (n-C8:0)  (cytosol)

78. Glucosamine-1-phosphate N-acetyltransferase (G1PACT), EC 2.3.1.157
   Acetyl-CoA + D-Glucosamine 1-phosphate → N-Acetyl-D-glucosamine 1-phosphate + CoA + H+  (cytosol)
   Genes: WP_006778665.1 or WP_006780355.1 or WP_006781345.1

79. UDP-N-acetylglucosamine diphosphorylase (UAGDP), EC 2.7.7.23
   N-Acetyl-D-glucosamine 1-phosphate + H+ + UTP → Diphosphate + UDP-N-acetyl-D-glucosamine  (cytosol)
   Genes: WP_006778665.1 or WP_006780355.1 or WP_006781345.1

80. UDP-N-acetylglucosamine 1-carboxyvinyltransferase (UAGCVT), EC 2.5.1.7
   Phosphoenolpyruvate + UDP-N-acetyl-D-glucosamine → Phosphate + UDP-N-acetyl-3-O-(1-carboxyvinyl)-D-glucosamine  (cytosol)
   Genes: WP_006778385.1 or WP_006779791.1

81. UDP-N-acetylenolpyruvoylglucosamine reductase (UAPGR), EC 1.3.1.98
   H+ + NADPH + UDP-N-acetyl-3-O-(1-carboxyvinyl)-D-glucosamine → NADP+ + UDP-N-acetylmuramate  (cytosol)
   Genes: WP_006779920.1

82. UDP-N-acetylmuramoyl-L-alanine synthetase (UAMAS), EC 6.3.2.8
   L-Alanine + ATP + UDP-N-acetylmuramate → ADP + H+ + Phosphate + UDP-N-acetylmuramoyl-L-alanine  (cytosol)
   Genes: WP_006778265.1

83. UDP-N-acetylmuramoyl-L-alanyl-D-glutamate synthetase (UAMAGS), EC 6.3.2.9
   ATP + D-Glutamate + UDP-N-acetylmuramoyl-L-alanine → ADP + H+ + Phosphate + UDP-N-acetylmuramoyl-L-alanyl-D-glutamate  (cytosol)
   Genes: WP_006779789.1

84. UDP-N-acetylmuramoyl-L-alanyl-D-glutamyl-meso-2,6-diaminopimelate synthetase (UAAGDS), EC 6.3.2.13
   Meso-2,6-Diaminoheptanedioate + ATP + UDP-N-acetylmuramoyl-L-alanyl-D-glutamate → ADP + H+ + Phosphate + UDP-N-acetylmuramoyl-L-alanyl-D-gamma-glutamyl-meso-2,6-diaminopimelate  (cytosol)
   Genes: WP_006780415.1

85. Alpha-D-glucose cytidylyltransferase (G1PCTYT), EC 2.7.7.33
   CTP + D-Glucose 1-phosphate + H+ ⇌ Diphosphate + CDP-glucose  (cytosol)
   Genes: WP_006778532.1

86. CDP glucose 4 6 dehydratase (CDPGLC46DH), EC 4.2.1.45
   CDP-glucose → H2O + CDP-4-dehydro-6-deoxy-D-glucose  (cytosol)

87. CDP 4 dehydro 6 deoxyglucose reductase (CDP4D6DGLCRx)
   H+ + NADH + CDP-4-dehydro-6-deoxy-D-glucose → H2O + NAD+ + CDP-4-dehydro-3-6-dideoxy-D-glucose  (cytosol)

88. CDP abequose synthase (CDPABEQS)
   H+ + NADH + CDP-4-dehydro-3-6-dideoxy-D-glucose → NAD+ + CDP-abequose  (cytosol)

89. Abequosyl transferase (UDCPAT)
   CDP-abequose + Undecaprenyl diphosphate galactose-rhamnose-mannose → CDP + H+ + Undecaprenyl diphosphate galactose-rhamnose-mannose-abequose  (cytosol)

90. O-antigen Acetyl-Transferase (OACT)
   Acetyl-CoA + Undecaprenyl diphosphate galactose-rhamnose-mannose-abequose → CoA + Undecaprenyl diphosphate galactose-rhamnose-mannose-abequose-acetyl  (cytosol)

91. Glucose-1-phosphate thymidylyltransferase (G1PTT), EC 2.7.7.24
   DTTP + D-Glucose 1-phosphate + H+ → DTDPglucose + Diphosphate  (cytosol)
   Genes: WP_006778532.1 or WP_006781436.1

92. DTDPglucose 4,6-dehydratase (TDPGDH), EC 4.2.1.46
   DTDPglucose → DTDP-4-dehydro-6-deoxy-D-glucose + H2O  (cytosol)
   Genes: WP_006778508.1 or WP_006778677.1 or WP_006778700.1 or WP_006781437.1

93. DTDP-4-dehydrorhamnose 3,5-epimerase (TDPDRE), EC 5.1.3.13
   DTDP-4-dehydro-6-deoxy-D-glucose → DTDP-4-dehydro-6-deoxy-L-mannose  (cytosol)
   Genes: WP_006781439.1

94. DTDP-4-dehydrorhamnose reductase (TDPDRR), EC 1.1.1.133
   DTDP-4-dehydro-6-deoxy-L-mannose + H+ + NADPH → DTDP-L-rhamnose + NADP+  (cytosol)
   Genes: WP_034859872.1

95. Rhamnosyl transferase (UDCPRT)
   DTDP-L-rhamnose + Undecaprenyl diphosphate galactose → DTDP + H+ + Undecaprenyl diphosphate galactose-rhamnose  (cytosol)

96. Mannosyl transferase (UDCPMT)
   GDP-D-mannose + Undecaprenyl diphosphate galactose-rhamnose → GDP + H+ + Undecaprenyl diphosphate galactose-rhamnose-mannose  (cytosol)

97. UTP-glucose-1-phosphate uridylyltransferase (irreversible) (GALUi), EC 2.7.7.9
   D-Glucose 1-phosphate + H+ + UTP → Diphosphate + UDPglucose  (cytosol)
   Genes: WP_006778665.1

98. Glutamine-fructose-6-phosphate transaminase (GF6PTA), EC 2.6.1.16
   D-Fructose 6-phosphate + L-Glutamine → D-Glucosamine 6-phosphate + L-Glutamate  (cytosol)
   Genes: WP_006779827.1 or WP_006780567.1 or WP_006781668.1 or WP_006782368.1

99. Phosphoglucosamine mutase (PGAMT), EC 5.4.2.10
   D-Glucosamine 1-phosphate ⇌ D-Glucosamine 6-phosphate  (cytosol)
   Genes: WP_006778649.1

100. Glutamate racemase (GLUR), EC 5.1.1.3
   D-Glutamate ⇌ L-Glutamate  (cytosol)
   Genes: WP_006782294.1

101. Mannose-1-phosphate guanylyltransferase (GDP) (MAN1PT2), EC 2.7.7.22
   GDP + H+ + D-Mannose 1-phosphate → GDP-D-mannose + Phosphate  (cytosol)
   Genes: WP_006778524.1 or WP_006778686.1

102. GDP-mannose mannosyl hydrolase (GDPMNH)
   GDP-D-mannose + H2O → GDP + H+ + D-Mannose  (cytosol)

103. Murein D,D-carboxypeptidase (murein5px4p) (periplasm) (MDDCP1ex), EC 3.4.16.4
   H2O + Two disacharide linked murein units, pentapeptide crosslinked tetrapeptide (A2pm->D-ala) (middle of chain) → D-Alanine + Two disacharide linked murein units, tetrapeptide corsslinked tetrapeptide (A2pm->D-ala) (middle of chain)  (extracellular space)
   Genes: WP_034857765.1 or WP_085952384.1

104. Murein D,D-carboxypeptidase (murein5px4px4p) (periplasm) (MDDCP2ex), EC 3.4.16.4
   H2O + Three disacharide linked murein units (pentapeptide crosslinked tetrapeptide (A2pm->D-ala) tetrapeptide corsslinked tetrapeptide (A2pm->D-ala)) (middle of chain) → D-Alanine + Three disacharide linked murein units (tetrapeptide crosslinked tetrapeptide (A2pm->D-ala) & tetrapeptide corsslinked tetrapeptide (A2pm->D-ala)) (middle of chain)  (extracellular space)
   Genes: WP_034857765.1 or WP_085952384.1

105. Murein D,D-carboxypeptidase (murein5p5p) (periplasm) (MDDCP3ex), EC 3.4.16.4
   H2O + Two linked disacharide pentapeptide murein units (uncrosslinked, middle of chain) → D-Alanine + Two linked disacharide pentapeptide and tetrapeptide murein units (uncrosslinked, middle of chain)  (extracellular space)
   Genes: WP_034857765.1 or WP_085952384.1

106. Murein D,D-carboxypeptidase (murein5p4p) (periplasm) (MDDCP4ex), EC 3.4.16.4
   H2O + Two linked disacharide pentapeptide and tetrapeptide murein units (uncrosslinked, middle of chain) → D-Alanine + Two linked disacharide tetrapeptide murein units (uncrosslinked, middle of chain)  (extracellular space)
   Genes: WP_034857765.1 or WP_085952384.1

107. Murein D,D-carboxypeptidase (murein5p3p) (periplasm) (MDDCP5ex), EC 3.4.16.4
   H2O + Two linked disacharide pentapeptide and tripeptide murein units (uncrosslinked, middle of chain) → D-Alanine + Two linked disacharide tetrapeptide and tripeptide murein units (uncrosslinked, middle of chain)  (extracellular space)
   Genes: WP_034857765.1 or WP_085952384.1

108. Undecaprenyl-diphosphatase (UDCPDP)
   H2O + Undecaprenyl diphosphate → H+ + Phosphate + Undecaprenyl phosphate  (cytosol)
   Genes: WP_006778981.1 or WP_006780672.1 or WP_034858538.1

109. Undecaprenol-phosphate galactosephosphotransferase (UDCPGT)
   2 H+ + Undecaprenyl phosphate + UDPgalactose → UMP + Undecaprenyl diphosphate galactose  (cytosol)

110. Undecaprenyl-diphosphatase (periplasm) (UDCPDPex)
   H2O + Undecaprenyl diphosphate → H+ + Phosphate + Undecaprenyl phosphate  (extracellular space)
   Genes: WP_006780672.1